One subsystem of SRR9220704.asm1 (Gibbons-Lab/2021_microbiome_course_data), a genome-scale metabolic model of an organism or community that the file does not name: 64 reactions and 78 genes.
The model file names no subsystems; reactions are grouped by the subsystem or pathway that their identifiers have in BiGG, VMH, KEGG or MetaCyc, so a group may be only a fragment of its pathway.

1. 4 aminobutyrate reversible transport in via proton symport
   4-Aminobutanoate [extracellular space] + H+ [extracellular space] → 4-Aminobutanoate [cytosol] + H+ [cytosol]
   Genes: k141_86_6

2. Acetaldehyde reversible transport
   Acetaldehyde [extracellular space] ⇌ Acetaldehyde [cytosol]
   Genes: none (spontaneous)

3. N-acetyl-D-mannosamine transport via PTS
   N-Acetyl-D-mannosamine [extracellular space] + Phosphoenolpyruvate [cytosol] → N-Acetyl-D-mannosamine 6-phosphate [cytosol] + Pyruvate [cytosol]
   Genes: k141_204_76 or k141_270_14

4. Acetate transporter
   Acetate [extracellular space] → Acetate [cytosol]
   Genes: k141_22_104

5. 2 oxoglutarate reversible transport via symport
   2-Oxoglutarate [extracellular space] + H+ [extracellular space] → 2-Oxoglutarate [cytosol] + H+ [cytosol]
   Genes: k141_102_11 or k141_281_68

6. L alanine reversible transport via proton symport
   L-Alanine [extracellular space] + H+ [extracellular space] → L-Alanine [cytosol] + H+ [cytosol]
   Genes: k141_137_3 or k141_19_12 or k141_225_24

7. Alanine-Sodium symporter
   L-Alanine [extracellular space] + Sodium [extracellular space] → L-Alanine [cytosol] + Sodium [cytosol]
   Genes: k141_137_3 or k141_19_12 or k141_275_31

8. L arganine reversible transport via proton symport
   L-Arginine [extracellular space] + H+ [extracellular space] → L-Arginine [cytosol] + H+ [cytosol]
   Genes: k141_133_7 or k141_225_24 or k141_275_31

9. ARGtiDF
   L-Arginine [extracellular space] ⇌ L-Arginine [cytosol]
   Genes: k141_275_31

10. Benzoate transport (diffusion)
   Benzoate [extracellular space] ⇌ Benzoate [cytosol]
   Genes: none (spontaneous)

11. Choline transport via proton symport
   Choline [extracellular space] + H+ [extracellular space] → Choline [cytosol] + H+ [cytosol]
   Genes: k141_102_109 or k141_197_2

12. CO2 transporter via diffusion
   CO2 [extracellular space] ⇌ CO2 [cytosol]
   Genes: k141_268_1 (can also be spontaneous)

13. L cysteine reversible transport via proton symport
   L-Cysteine [extracellular space] + H+ [extracellular space] → L-Cysteine [cytosol] + H+ [cytosol]
   Genes: k141_102_38

14. Cytidine transport in via sodium symport
   Cytidine [extracellular space] + Sodium [extracellular space] → Cytidine [cytosol] + Sodium [cytosol]
   Genes: k141_136_18 or k141_139_26

15. Deoxyadenosine transport in via proton symport
   Deoxyadenosine [extracellular space] + H+ [extracellular space] → Deoxyadenosine [cytosol] + H+ [cytosol]
   Genes: k141_136_18 or k141_139_26

16. Deoxycytidine transport in via proton symport
   Deoxycytidine [extracellular space] + H+ [extracellular space] → Deoxycytidine [cytosol] + H+ [cytosol]
   Genes: k141_136_18 or k141_139_26 or k141_225_29

17. Deoxyguanosine transport in via proton symport
   Deoxyguanosine [extracellular space] + H+ [extracellular space] → Deoxyguanosine [cytosol] + H+ [cytosol]
   Genes: k141_136_18

18. Deoxyinosine transport in via proton symport
   Deoxyinosine [extracellular space] + H+ [extracellular space] → Deoxyinosine [cytosol] + H+ [cytosol]
   Genes: k141_136_18

19. Deoxyribose transport via ABC system
   ATP [cytosol] + Deoxyribose [extracellular space] + H2O [cytosol] → ADP [cytosol] + Deoxyribose [cytosol] + H+ [cytosol] + Phosphate [cytosol]
   Genes: k141_71_2 and k141_71_3 and k141_71_4 and k141_71_5

20. Deoxyuridine transport in via proton symport
   Deoxyuridine [extracellular space] + H+ [extracellular space] → Deoxyuridine [cytosol] + H+ [cytosol]
   Genes: k141_136_18 or k141_139_26

21. D lactate transport via proton symport
   H+ [extracellular space] + D-Lactate [extracellular space] → H+ [cytosol] + D-Lactate [cytosol]
   Genes: k141_25_8

22. Ethanolamine transport via diffusion  extracellular
   Ethanolamine [extracellular space] ⇌ Ethanolamine [cytosol]
   Genes: k141_270_40

23. Iron  II  transport
   Fe2+ [extracellular space] → Fe2+ [cytosol]
   Genes: k141_145_12 or k141_180_68 or k141_7_16 or k141_90_50

24. Formate transport via diffusion
   Formate [cytosol] → Formate [extracellular space]
   Genes: k141_49_5

25. Fructose transport via PEP:Pyr PTS (f6p generating)
   D-Fructose [extracellular space] + Phosphoenolpyruvate [cytosol] → D-Fructose 6-phosphate [cytosol] + Pyruvate [cytosol]
   Genes: k141_139_23 or (k141_102_128 and k141_207_36) or (k141_7_54 and k141_7_55) or (k141_139_23 and k141_207_38 and k141_21_37) or (k141_21_37 and k141_21_38 and k141_21_39) or (k141_102_126 and k141_102_128 and k141_207_36 and k141_63_3) or (k141_207_35 and k141_21_38 and k141_21_39 and k141_63_2)

26. Fumarate transport via proton symport (2 H)
   Fumarate [extracellular space] + 2 H+ [extracellular space] → Fumarate [cytosol] + 2 H+ [cytosol]
   Genes: k141_284_8

27. D-glucose transport in via proton symport
   D-Glucose [extracellular space] + H+ [extracellular space] → D-Glucose [cytosol] + H+ [cytosol]
   Genes: k141_138_37 or k141_269_75

28. L glutamine reversible transport via proton symport
   L-Glutamine [extracellular space] + H+ [extracellular space] → L-Glutamine [cytosol] + H+ [cytosol]
   Genes: k141_225_24

29. Glyceraldehyde facilitated diffusion
   D-Glyceraldehyde [extracellular space] ⇌ D-Glyceraldehyde [cytosol]
   Genes: k141_268_1 or k141_7_29

30. Glycolate transport via proton symport, reversible
   Glycolate [extracellular space] + H+ [extracellular space] → Glycolate [cytosol] + H+ [cytosol]
   Genes: k141_25_8 or k141_260_60

31. Glycerol transport via channel
   Glycerol [cytosol] ⇌ Glycerol [extracellular space]
   Genes: k141_268_1 or k141_7_29

32. Glycine reversible transport via proton symport
   Glycine [extracellular space] + H+ [extracellular space] → Glycine [cytosol] + H+ [cytosol]
   Genes: k141_137_3 or k141_19_12 or k141_225_24 or k141_90_31

33. Glycine transport via sodium symport
   Glycine [extracellular space] + Sodium [extracellular space] → Glycine [cytosol] + Sodium [cytosol]
   Genes: k141_137_3

34. Guanine transport
   Guanine [extracellular space] ⇌ Guanine [cytosol]
   Genes: k141_279_7

35. Guanine reversible transport via proton symport
   Guanine [extracellular space] + H+ [extracellular space] → Guanine [cytosol] + H+ [cytosol]
   Genes: k141_138_19 or k141_20_33

36. H2O transport via diffusion
   H2O [extracellular space] ⇌ H2O [cytosol]
   Genes: k141_138_37 or k141_268_1 or k141_7_29 (can also be spontaneous)

37. Hypoxanthine reversible transport via proton symport
   H+ [extracellular space] + Hypoxanthine [extracellular space] → H+ [cytosol] + Hypoxanthine [cytosol]
   Genes: k141_138_19 or k141_20_33

38. L lysine reversible transport via proton symport
   H+ [extracellular space] + L-Lysine [extracellular space] → H+ [cytosol] + L-Lysine [cytosol]
   Genes: k141_225_24

39. LYStiDF
   L-Lysine [extracellular space] ⇌ L-Lysine [cytosol]
   Genes: k141_225_24 or k141_275_31

40. L lactate reversible transport via proton symport
   H+ [extracellular space] + L-Lactate [extracellular space] → H+ [cytosol] + L-Lactate [cytosol]
   Genes: k141_25_8 or k141_260_60 or k141_98_19

41. Maltotetraose transport via ABC system, EC 3.6.3
   ATP [cytosol] + H2O [cytosol] + Maltotetraose [extracellular space] → ADP [cytosol] + H+ [cytosol] + Maltotetraose [cytosol] + Phosphate [cytosol]
   Genes: k141_206_10 and k141_206_8 and k141_206_9

42. Maltose transport in via proton symport
   H+ [extracellular space] + Maltose [extracellular space] → H+ [cytosol] + Maltose [cytosol]
   Genes: k141_22_66

43. Malate transport via proton symport (2 H)
   2 H+ [extracellular space] + L-Malate [extracellular space] → 2 H+ [cytosol] + L-Malate [cytosol]
   Genes: k141_284_8

44. D mannose transport in via proton symport
   H+ [extracellular space] + D-Mannose [extracellular space] → H+ [cytosol] + D-Mannose [cytosol]
   Genes: k141_21_30 or k141_22_66

45. Sodium transport (uniport)
   Sodium [extracellular space] → Sodium [cytosol]
   Genes: k141_138_37 or k141_46_138

46. Sodium proton antiporter  HNA is 11
   H+ [extracellular space] + Sodium [cytosol] → H+ [cytosol] + Sodium [extracellular space]
   Genes: k141_117_118 or k141_117_90 or k141_22_95 or k141_279_2 or k141_46_138

47. Ammonia reversible transport
   Ammonium [extracellular space] ⇌ Ammonium [cytosol]
   Genes: k141_211_10 or k141_7_29

48. Nmntp
   H+ [extracellular space] + NMN [extracellular space] → H+ [cytosol] + NMN [cytosol]
   Genes: k141_203_131

49. Phosphate reversible transport via symport
   H+ [extracellular space] + Phosphate [extracellular space] → H+ [cytosol] + Phosphate [cytosol]
   Genes: k141_132_2 or k141_86_118

50. Pantothenate reversible transport via proton symport
   H+ [extracellular space] + (R)-Pantothenate [extracellular space] → H+ [cytosol] + (R)-Pantothenate [cytosol]
   Genes: k141_46_137

51. L proline reversible transport via proton symport
   H+ [extracellular space] + L-Proline [extracellular space] → H+ [cytosol] + L-Proline [cytosol]
   Genes: k141_153_9 or k141_202_118 or k141_236_21 or k141_271_14 or k141_281_68 or k141_46_90

52. Na+/Proline-L symporter
   Sodium [extracellular space] + L-Proline [extracellular space] → Sodium [cytosol] + L-Proline [cytosol]
   Genes: k141_202_118

53. Pyruvate transport in via proton symport
   H+ [extracellular space] + Pyruvate [extracellular space] → H+ [cytosol] + Pyruvate [cytosol]
   Genes: k141_236_21

54. Spermidine transport in via proton antiport
   H+ [extracellular space] + Spermidine [cytosol] → H+ [cytosol] + Spermidine [extracellular space]
   Genes: k141_208_40

55. Succinate transport via proton symport
   H+ [extracellular space] + Succinate [extracellular space] → H+ [cytosol] + Succinate [cytosol]
   Genes: k141_102_11 or k141_284_8 or k141_46_63

56. Thymidine transport in via sodium symport
   Sodium [extracellular space] + Thymidine [extracellular space] → Sodium [cytosol] + Thymidine [cytosol]
   Genes: k141_136_18 or k141_139_26

57. Thymine reversible transport via facilated diffusion
   Thymine [extracellular space] ⇌ Thymine [cytosol]
   Genes: k141_279_7

58. Uracil transport via facilated diffusion
   Uracil [extracellular space] ⇌ Uracil [cytosol]
   Genes: k141_141_40 or k141_279_7

59. Urea transport via facilitate diffusion
   Urea [extracellular space] ⇌ Urea [cytosol]
   Genes: k141_138_37 or k141_268_1 or k141_7_29

60. Uridine transport in via proton symport
   H+ [extracellular space] + Uridine [extracellular space] → H+ [cytosol] + Uridine [cytosol]
   Genes: k141_136_18 or k141_139_26 or k141_225_29

61. D xylose reversible transport
   D-Xylose [extracellular space] ⇌ D-Xylose [cytosol]
   Genes: k141_138_2 or (k141_102_126 and k141_102_128 and k141_63_4)

62. Ornithine transport via diffusion
   Ornithine [extracellular space] ⇌ Ornithine [cytosol]
   Genes: k141_275_31

63. Putrescine/ornithine antiporter
   Ornithine [cytosol] + Putrescine [extracellular space] ⇌ Ornithine [extracellular space] + Putrescine [cytosol]
   Genes: k141_228_43

64. Orntithine reversible transport in via proton symport
   H+ [extracellular space] + Ornithine [extracellular space] → H+ [cytosol] + Ornithine [cytosol]
   Genes: k141_225_24

Genes: k141_86_6, k141_204_76, k141_270_14, k141_22_104, k141_102_11, k141_281_68, k141_137_3, k141_19_12, k141_225_24, k141_275_31, k141_133_7, k141_102_109, k141_197_2, k141_268_1, k141_102_38, k141_136_18, k141_139_26, k141_225_29, k141_71_2, k141_71_3, k141_71_4, k141_71_5, k141_25_8, k141_270_40, k141_145_12, k141_180_68, k141_7_16, k141_90_50, k141_49_5, k141_139_23, k141_102_128, k141_207_36, k141_7_54, k141_7_55, k141_207_38, k141_21_37, k141_21_38, k141_21_39, k141_102_126, k141_63_3, k141_207_35, k141_63_2, k141_284_8, k141_138_37, k141_269_75, k141_7_29, k141_260_60, k141_90_31, k141_279_7, k141_138_19, k141_20_33, k141_98_19, k141_206_10, k141_206_8, k141_206_9, k141_22_66, k141_21_30, k141_46_138, k141_117_118, k141_117_90, k141_22_95, k141_279_2, k141_211_10, k141_203_131, k141_132_2, k141_86_118, k141_46_137, k141_153_9, k141_202_118, k141_236_21, k141_271_14, k141_46_90, k141_228_43, k141_208_40, k141_46_63, k141_141_40, k141_138_2, k141_63_4

Subsystem: Transport, extracellular